Pathway: Galactose metabolism - Listeria monocytogenes J1-220 (serotype 4b)
KEGG pathway lmoz00052
Organism: Listeria monocytogenes J1-220 (serotype 4b) (Prokaryotes > Bacteria > Bacilli > Listeria)
Derived from the reference map by orthology, which does not show that the pathway is active here.
Only part of this genome's gene assignments is listed here.
Class: Metabolism > Carbohydrate metabolism

## Galactose degradation, Leloir pathway, galactose => alpha-D-glucose-1P (module M00632, partly present)
Step 1: D-Galactose <=> alpha-D-Galactose (R10619, EC 5.1.3.3). Catalysed by aldose 1-epimerase: LM1816_14692.
Step 2: alpha-D-Galactose => alpha-D-Galactose 1-phosphate. Reaction R01092.
Step 3: alpha-D-Galactose 1-phosphate + UDP-glucose <=> UDP-alpha-D-galactose + D-Glucose 1-phosphate. Reaction R00955.
Step 4: UDP-alpha-D-galactose <=> UDP-glucose. UDP-glucose <=> UDP-alpha-D-galactose (R00291, EC 5.1.3.2). Catalysed by UDP-glucose 4-epimerase: galE (LM1816_14697).

## Further reactions
* D-Tagatose 6-phosphate <=> D-Tagatose 1,6-bisphosphate. D-Tagatose 6-phosphate + ATP <=> D-Tagatose 1,6-bisphosphate + ADP (R03236, EC 2.7.1.11). Catalysed by 6-phosphofructokinase 1: LM1816_12682.
* D-Tagatose 1,6-bisphosphate <=> Glycerone phosphate + D-Glyceraldehyde 3-phosphate (R01069, EC 4.1.2.40). Catalysed by tagatose 1,6-diphosphate aldolase: LM1816_10967.
* D-Tagatose 6-phosphate <=> D-Tagatose 1,6-bisphosphate. CTP + D-Tagatose 6-phosphate <=> CDP + D-Tagatose 1,6-bisphosphate (R03237, EC 2.7.1.11). Catalysed by 6-phosphofructokinase 1: LM1816_12682.
* D-Tagatose 6-phosphate <=> D-Tagatose 1,6-bisphosphate. UTP + D-Tagatose 6-phosphate <=> UDP + D-Tagatose 1,6-bisphosphate (R03238, EC 2.7.1.11). Catalysed by 6-phosphofructokinase 1: LM1816_12682.
* D-Tagatose 6-phosphate <=> D-Tagatose 1,6-bisphosphate. ITP + D-Tagatose 6-phosphate <=> IDP + D-Tagatose 1,6-bisphosphate (R03239, EC 2.7.1.11). Catalysed by 6-phosphofructokinase 1: LM1816_12682.
* Galactitol => Galactitol 1-phosphate. Galactitol + Protein N(pi)-phospho-L-histidine <=> Galactitol 1-phosphate + Protein histidine (R05570, EC 2.7.1.200). Catalysed by galactitol PTS system EIIA component: LM1816_02357, LM1816_07558, LM1816_10782; galactitol PTS system EIIB component: LM1816_02352, LM1816_07553, LM1816_10802; galactitol PTS system EIIC component: LM1816_02347, LM1816_07548, LM1816_10807.
* alpha-D-Glucose <=> alpha-D-Glucose 6-phosphate. ATP + alpha-D-Glucose <=> ADP + alpha-D-Glucose 6-phosphate (R01786, EC 2.7.1.2). Catalysed by glucokinase: LM1816_15372.
* Sucrose => D-Glucose + D-Fructose. Sucrose + H2O <=> D-Fructose + D-Glucose (R00801, EC 3.2.1.10, 3.2.1.20). Catalysed by oligo-1,6-glucosidase: LM1816_04542, LM1816_08985; alpha-glucosidase: LM1816_16655.
* D-Glucose 1-phosphate <=> UDP-glucose. UTP + D-Glucose 1-phosphate <=> Diphosphate + UDP-glucose (R00289, EC 2.7.7.9). Catalysed by UTP--glucose-1-phosphate uridylyltransferase: galU (LM1816_14212).
* D-Glucose 1-phosphate <=> alpha-D-Glucose 6-phosphate (R00959, EC 5.4.2.2). Catalysed by phosphoglucomutase: LM1816_14687.
